Metabolic pathways - Mycobacterium adipatum (part 5 of 9)
KEGG pathway madi01100
Organism: Mycobacterium adipatum (Prokaryotes > Bacteria > Actinomycetota > Mycobacterium)
The steps and any description are KEGG's general ones. This genome's genes are matched to them by orthology.
Only part of this genome's gene assignments is listed here.

## Thiamine biosynthesis, prokaryotes, AIR (+ DXP/glycine) => TMP/TPP (module M00895, partly present)
(4) 1-Deoxy-D-xylulose 5-phosphate + Iminoglycine + Thiocarboxy-[sulfur-carrier protein] <=> 2-[(2R,5Z)-2-Carboxy-4-methylthiazol-5(2H)-ylidene]ethyl phosphate. 1-Deoxy-D-xylulose 5-phosphate + Iminoglycine + Thiocarboxy-[sulfur-carrier protein] <=> 2-[(2R,5Z)-2-Carboxy-4-methylthiazol-5(2H)-ylidene]ethyl phosphate + Sulfur-carrier protein + 2 H2O (R10247, EC 2.8.1.10). Catalysed by thiazole synthase: thiG (A7U43_27025).
(5) 2-[(2R,5Z)-2-Carboxy-4-methylthiazol-5(2H)-ylidene]ethyl phosphate <=> 2-(2-Carboxy-4-methylthiazol-5-yl)ethyl phosphate. Reaction R09977.
(6) New starting compound: Aminoimidazole ribotide <=> 4-Amino-2-methyl-5-(phosphooxymethyl)pyrimidine. Aminoimidazole ribotide + S-Adenosyl-L-methionine <=> 4-Amino-2-methyl-5-(phosphooxymethyl)pyrimidine + 5'-Deoxyadenosine + L-Methionine + Formate + CO (R03472, EC 4.1.99.17). Catalysed by phosphomethylpyrimidine synthase: A7U43_26900.
(7) 4-Amino-2-methyl-5-(phosphooxymethyl)pyrimidine <=> 4-Amino-5-hydroxymethyl-2-methylpyrimidine diphosphate. ATP + 4-Amino-2-methyl-5-(phosphooxymethyl)pyrimidine <=> ADP + 4-Amino-5-hydroxymethyl-2-methylpyrimidine diphosphate (R04509, EC 2.7.4.7). Catalysed by hydroxymethylpyrimidine/phosphomethylpyrimidine kinase: A7U43_26905, A7U43_26930.
(8) 4-Amino-5-hydroxymethyl-2-methylpyrimidine diphosphate + 2-(2-Carboxy-4-methylthiazol-5-yl)ethyl phosphate <=> Thiamin monophosphate. 4-Amino-5-hydroxymethyl-2-methylpyrimidine diphosphate + 2-(2-Carboxy-4-methylthiazol-5-yl)ethyl phosphate <=> Thiamin monophosphate + Diphosphate + CO2 (R10712, EC 2.5.1.3). Catalysed by thiamine-phosphate pyrophosphorylase: A7U43_27040.
(9) Thiamin monophosphate <=> Thiamin diphosphate. ATP + Thiamin monophosphate <=> ADP + Thiamin diphosphate (R00617, EC 2.7.4.16). Catalysed by thiamine-monophosphate kinase: A7U43_20305.

## Methylcitrate cycle (module M00982, partly present)
(1) Oxaloacetate + Propanoyl-CoA <=> 2-Methylcitrate. Reaction R00931.
(2) 2-Methylcitrate <=> 2-Methyl-trans-aconitate. Reaction R11263.
(3) 2-Methyl-trans-aconitate <=> (Z)-But-2-ene-1,2,3-tricarboxylate. Reaction R11264.
(4) (Z)-But-2-ene-1,2,3-tricarboxylate <=> (2S,3R)-3-Hydroxybutane-1,2,3-tricarboxylate. (2S,3R)-3-Hydroxybutane-1,2,3-tricarboxylate <=> (Z)-But-2-ene-1,2,3-tricarboxylate + H2O (R04425, EC 4.2.1.99). Catalysed by aconitate hydratase A / 2-methylisocitrate dehydratase: A7U43_17375.
(5) (2S,3R)-3-Hydroxybutane-1,2,3-tricarboxylate <=> Succinate. (2S,3R)-3-Hydroxybutane-1,2,3-tricarboxylate <=> Pyruvate + Succinate (R00409, EC 4.1.3.30). Catalysed by isocitrate/methylisocitrate lyase: A7U43_14790, A7U43_26580.
(6) Succinate <=> Fumarate. Reaction R02164 (A7U43_00945, A7U43_23615, A7U43_00950, A7U43_23620), as in step 5 of module M00011.
(7) Fumarate <=> (S)-Malate. Reaction R01082 (aspA), as in step 6 of module M00011.
(8) (S)-Malate <=> Oxaloacetate. Reaction R00342 (A7U43_15305), as in step 7 of module M00011. Alternatively: Reaction R00361 (A7U43_13905, A7U43_19435), as in step 7 of module M00011.

## Trehalose biosynthesis, D-glucose-1P => trehalose (module M00565, partly present)
(1) D-Glucose 1-phosphate <=> ADP-glucose. Reaction R00948 (A7U43_09935), as in step 3 of module M00854.
(2) ADP-glucose <=> Amylose. Reaction R02421.
(3) Amylose <=> Starch. Reaction R02110 (A7U43_10820, A7U43_20615), as in step 5 of module M00854.
(4) Starch <=> Maltodextrin. Starch + n H2O <=> (n+1) Maltodextrin (R11261, EC 3.2.1.68). Catalysed by isoamylase: A7U43_00770, A7U43_17115.
(5) Maltodextrin <=> 1-alpha-D-[(1->4)-alpha-D-Glucosyl](n-1)-alpha-D-glucopyranoside (R01824, EC 5.4.99.15). Catalysed by (1->4)-alpha-D-glucan 1-alpha-D-glucosylmutase: A7U43_17120.
(6) 1-alpha-D-[(1->4)-alpha-D-Glucosyl](n-1)-alpha-D-glucopyranoside <=> alpha,alpha-Trehalose. 1-alpha-D-[(1->4)-alpha-D-Glucosyl](n-1)-alpha-D-glucopyranoside + H2O <=> alpha,alpha-Trehalose + Maltodextrin (R11256, EC 3.2.1.141). Catalysed by maltooligosyltrehalose trehalohydrolase: A7U43_17125.

## ADP-LDmanHep biosynthesis, sedoheptulose-7P => ADP-LDmanHep (module M00064, partly present)
(1) Sedoheptulose 7-phosphate <=> D-glycero-beta-D-manno-Heptose 7-phosphate. Reaction R05645.
(2) D-glycero-beta-D-manno-Heptose 7-phosphate <=> D-glycero-beta-D-manno-Heptose 1,7-bisphosphate. ATP + D-glycero-beta-D-manno-Heptose 7-phosphate <=> ADP + D-glycero-beta-D-manno-Heptose 1,7-bisphosphate (R05646, EC 2.7.1.167). Catalysed by D-beta-D-heptose 7-phosphate kinase / D-beta-D-heptose 1-phosphate adenosyltransferase: A7U43_25620.
(3) D-glycero-beta-D-manno-Heptose 1,7-bisphosphate <=> D-glycero-beta-D-manno-Heptose 1-phosphate. D-glycero-beta-D-manno-Heptose 1,7-bisphosphate + H2O <=> D-glycero-beta-D-manno-Heptose 1-phosphate + Orthophosphate (R05647, EC 3.1.3.82). Catalysed by D-glycero-D-manno-heptose 1,7-bisphosphate phosphatase: A7U43_25635.
(4) D-glycero-beta-D-manno-Heptose 1-phosphate <=> ADP-D-glycero-beta-D-manno-heptose. ATP + D-glycero-beta-D-manno-Heptose 1-phosphate <=> Diphosphate + ADP-D-glycero-beta-D-manno-heptose (R05644, EC 2.7.7.70). Catalysed by D-beta-D-heptose 7-phosphate kinase / D-beta-D-heptose 1-phosphate adenosyltransferase: A7U43_25620.
(5) ADP-D-glycero-beta-D-manno-heptose <=> ADP-L-glycero-beta-D-manno-heptose (R05176, EC 5.1.3.20). Catalysed by ADP-L-glycero-D-manno-heptose 6-epimerase: A7U43_25625.

## Pantothenate biosynthesis, valine/L-aspartate => pantothenate (module M00119, partly present)
(1) L-Valine <=> 3-Methyl-2-oxobutanoic acid. Reaction R01214 (A7U43_13530, A7U43_27130), as in step 5 of module M00019.
(2) 3-Methyl-2-oxobutanoic acid <=> 2-Dehydropantoate. 5,10-Methylenetetrahydrofolate + 3-Methyl-2-oxobutanoic acid + H2O <=> Tetrahydrofolate + 2-Dehydropantoate (R01226, EC 2.1.2.11). Catalysed by 3-methyl-2-oxobutanoate hydroxymethyltransferase: A7U43_13400.
(3) 2-Dehydropantoate <=> (R)-Pantoate. Reaction R02472.
(4) New starting compound: L-Aspartate <=> beta-Alanine. L-Aspartate <=> beta-Alanine + CO2 (R00489, EC 4.1.1.11, 4.1.1.15). Catalysed by aspartate 1-decarboxylase: A7U43_06370; glutamate decarboxylase: A7U43_08640.
(5) (R)-Pantoate + beta-Alanine <=> Pantothenate. ATP + (R)-Pantoate + beta-Alanine <=> AMP + Diphosphate + Pantothenate (R02473, EC 6.3.2.1). Catalysed by pantoate--beta-alanine ligase: A7U43_06365.

## Molybdenum cofactor biosynthesis, GTP => molybdenum cofactor (module M00880, partly present)
(1) GTP <=> (8S)-3',8-Cyclo-7,8-dihydroguanosine 5'-triphosphate. GTP + S-Adenosyl-L-methionine + Reduced acceptor <=> (8S)-3',8-Cyclo-7,8-dihydroguanosine 5'-triphosphate + 5'-Deoxyadenosine + L-Methionine + Acceptor (R09394, EC 4.1.99.22). Catalysed by GTP 3',8-cyclase: A7U43_08120.
(2) (8S)-3',8-Cyclo-7,8-dihydroguanosine 5'-triphosphate <=> Precursor Z. (8S)-3',8-Cyclo-7,8-dihydroguanosine 5'-triphosphate + H2O <=> Precursor Z + Diphosphate (R11372, EC 4.6.1.17). Catalysed by cyclic pyranopterin monophosphate synthase: A7U43_08095.
(3) Precursor Z <=> Molybdopterin. Precursor Z + 2 Thiocarboxy-[sulfur-carrier protein] <=> Molybdopterin + 2 Sulfur-carrier protein (R09395, EC 2.8.1.12). Catalysed by molybdopterin synthase catalytic subunit: A7U43_08105.
(4) Molybdopterin <=> Adenylated molybdopterin. Reaction R09726.
(5) Adenylated molybdopterin <=> Molybdoenzyme molybdenum cofactor. Adenylated molybdopterin + Molybdate <=> Molybdoenzyme molybdenum cofactor + AMP + H2O (R09735, EC 2.10.1.1). Catalysed by molybdopterin molybdotransferase: A7U43_24270, A7U43_26765.

## Phenylalanine biosynthesis, chorismate => phenylpyruvate => phenylalanine (module M00024, partly present)
(1) Chorismate <=> Prephenate (R01715, EC 5.4.99.5). Catalysed by chorismate mutase: A7U43_21545, A7U43_24475.
(2) Prephenate <=> Phenylpyruvate. Prephenate <=> Phenylpyruvate + H2O + CO2 (R01373, EC 4.2.1.51). Catalysed by prephenate dehydratase: A7U43_04680.
(3) Phenylpyruvate <=> L-Phenylalanine. L-Phenylalanine + 2-Oxoglutarate <=> Phenylpyruvate + L-Glutamate (R00694, EC 2.6.1.9). Catalysed by histidinol-phosphate aminotransferase: A7U43_04985, A7U43_13335, A7U43_17020.

## Tyrosine biosynthesis, chorismate => HPP => tyrosine (module M00025, partly present)
(1) Chorismate <=> Prephenate. Reaction R01715 (A7U43_21545, A7U43_24475), as in step 1 of module M00024.
(2) Prephenate <=> 3-(4-Hydroxyphenyl)pyruvate. Prephenate + NAD+ <=> 3-(4-Hydroxyphenyl)pyruvate + CO2 + NADH + H+ (R01728, EC 1.3.1.12). Catalysed by prephenate dehydrogenase: A7U43_05070.
(3) 3-(4-Hydroxyphenyl)pyruvate <=> L-Tyrosine. L-Tyrosine + 2-Oxoglutarate <=> 3-(4-Hydroxyphenyl)pyruvate + L-Glutamate (R00734, EC 2.6.1.9). Catalysed by histidinol-phosphate aminotransferase: A7U43_04985, A7U43_13335, A7U43_17020.

## Methionine degradation (module M00035, partly present)
(1) L-Methionine <=> S-Adenosyl-L-methionine. Orthophosphate + Diphosphate + S-Adenosyl-L-methionine <=> ATP + L-Methionine + H2O (R00177, EC 2.5.1.6). Catalysed by S-adenosylmethionine synthetase: A7U43_17750.
(2) S-Adenosyl-L-methionine <=> S-Adenosyl-L-homocysteine. Reaction R04858.
(3) S-Adenosyl-L-homocysteine <=> L-Homocysteine. S-Adenosyl-L-homocysteine + H2O <=> Adenosine + L-Homocysteine (R00192, EC 3.13.2.1). Catalysed by adenosylhomocysteinase: A7U43_23005.
(4) L-Serine + L-Homocysteine <=> L-Cystathionine. Reaction R01290 (A7U43_09165), as in step 1 of module M00338.

## C1-unit interconversion, prokaryotes (module M00140, partly present)
(1) Tetrahydrofolate <=> 5,10-Methylenetetrahydrofolate. 5,10-Methylenetetrahydrofolate + Glycine + H2O <=> Tetrahydrofolate + L-Serine (R00945, EC 2.1.2.1). Catalysed by glycine hydroxymethyltransferase: A7U43_09255.
(2) 5,10-Methylenetetrahydrofolate <=> 5,10-Methenyltetrahydrofolate. 5,10-Methylenetetrahydrofolate + NADP+ <=> 5,10-Methenyltetrahydrofolate + NADPH (R01220, EC 1.5.1.5). Catalysed by methylenetetrahydrofolate dehydrogenase (NADP+) / methenyltetrahydrofolate cyclohydrolase: A7U43_08985.
(3) 5,10-Methenyltetrahydrofolate <=> 10-Formyltetrahydrofolate. 5,10-Methenyltetrahydrofolate + H2O <=> 10-Formyltetrahydrofolate + H+ (R01655, EC 3.5.4.9). Catalysed by methylenetetrahydrofolate dehydrogenase (NADP+) / methenyltetrahydrofolate cyclohydrolase: A7U43_08985.
(4) 10-Formyltetrahydrofolate <=> Tetrahydrofolate. Reaction R00943.

## Isoleucine biosynthesis, pyruvate => 2-oxobutanoate (module M00535, partly present)
(1) Pyruvate <=> (R)-2-Methylmalate. Reaction R07399.
(2) (R)-2-Methylmalate <=> 2-Methylmaleate. (R)-2-Methylmalate <=> 2-Methylmaleate + H2O (R03896, EC 4.2.1.35). Catalysed by 3-isopropylmalate/(R)-2-methylmalate dehydratase large subunit: A7U43_20360; 3-isopropylmalate/(R)-2-methylmalate dehydratase small subunit: A7U43_20355.
(3) 2-Methylmaleate <=> D-erythro-3-Methylmalate. 2-Methylmaleate + H2O <=> D-erythro-3-Methylmalate (R03898, EC 4.2.1.35). Catalysed by 3-isopropylmalate/(R)-2-methylmalate dehydratase large subunit: A7U43_20360; 3-isopropylmalate/(R)-2-methylmalate dehydratase small subunit: A7U43_20355.
(4) D-erythro-3-Methylmalate <=> 2-Oxobutanoate. 2-Oxobutanoate + CO2 + NADH + H+ <=> D-erythro-3-Methylmalate + NAD+ (R00994, EC 1.1.1.85). Catalysed by 3-isopropylmalate dehydrogenase: A7U43_20420.

## Thiamine salvage pathway, HMP/HET => TMP (module M00899, partly present)
(1) 5-(2-Hydroxyethyl)-4-methylthiazole <=> 4-Methyl-5-(2-phosphooxyethyl)thiazole. Reaction R04448.
(2) New starting compound: 4-Amino-5-hydroxymethyl-2-methylpyrimidine <=> 4-Amino-2-methyl-5-(phosphooxymethyl)pyrimidine. ATP + 4-Amino-5-hydroxymethyl-2-methylpyrimidine <=> ADP + 4-Amino-2-methyl-5-(phosphooxymethyl)pyrimidine (R03471, EC 2.7.1.49). Catalysed by hydroxymethylpyrimidine/phosphomethylpyrimidine kinase: A7U43_26905, A7U43_26930.
(3) 4-Amino-2-methyl-5-(phosphooxymethyl)pyrimidine <=> 4-Amino-5-hydroxymethyl-2-methylpyrimidine diphosphate. Reaction R04509 (A7U43_26905, A7U43_26930), as in step 7 of module M00895.
(4) 4-Amino-5-hydroxymethyl-2-methylpyrimidine diphosphate + 4-Methyl-5-(2-phosphooxyethyl)thiazole <=> Thiamin monophosphate. 4-Amino-5-hydroxymethyl-2-methylpyrimidine diphosphate + 4-Methyl-5-(2-phosphooxyethyl)thiazole <=> Diphosphate + Thiamin monophosphate (R03223, EC 2.5.1.3). Catalysed by thiamine-phosphate pyrophosphorylase: A7U43_27040.

## GABA biosynthesis, eukaryotes, putrescine => GABA (module M00135, partly present)
(1) Putrescine <=> N-Acetylputrescine. Reaction R01156.
(2) N-Acetylputrescine <=> N4-Acetylaminobutanal. N-Acetylputrescine + H2O + Oxygen <=> N4-Acetylaminobutanal + Ammonia + Hydrogen peroxide (R04025, EC 1.4.3.4). Catalysed by monoamine oxidase: A7U43_05140, A7U43_22360.
(3) N4-Acetylaminobutanal <=> 4-Acetamidobutanoate. N4-Acetylaminobutanal + NAD+ + H2O <=> 4-Acetamidobutanoate + NADH + H+ (R05050, EC 1.2.1.3). Catalysed by aldehyde dehydrogenase (NAD+): A7U43_01110, A7U43_02320, A7U43_04065, A7U43_07385, A7U43_10170, A7U43_11435, A7U43_15295, A7U43_19710, A7U43_21110, A7U43_26960.
(4) 4-Acetamidobutanoate <=> 4-Aminobutanoate. Reaction R01987.

## Glycogen degradation, glycogen => glucose-6P (module M00855, partly present)
(1) Starch <=> D-Glucose 1-phosphate. Starch + Orthophosphate <=> Amylose + D-Glucose 1-phosphate (R02111, EC 2.4.1.1). Catalysed by glycogen phosphorylase: A7U43_10830, A7U43_18295; 4-alpha-glucanotransferase: A7U43_15040.
(2) D-Glucose 1-phosphate <=> D-Glucose 6-phosphate (R08639, EC 5.4.2.2). Catalysed by phosphoglucomutase: A7U43_21460.

## Zeaxanthin biosynthesis, lycopene => beta-carotene => zeaxanthin (module M01045, partly present)
(1) Lycopene <=> gamma-Carotene (R05341, EC 5.5.1.19). Catalysed by lycopene beta-cyclase: A7U43_03460.
(2) gamma-Carotene <=> beta-Carotene (R03824, EC 5.5.1.19). Catalysed by lycopene beta-cyclase: A7U43_03460.
(3) beta-Carotene => beta-Cryptoxanthin. Reaction R07558.
(4) beta-Cryptoxanthin => Zeaxanthin. Reaction R07559.

## Further reactions
* Acetoacetyl-[acp] <=> (3R)-3-Hydroxybutanoyl-[acyl-carrier protein]. (3R)-3-Hydroxybutanoyl-[acyl-carrier protein] + NADP+ <=> Acetoacetyl-[acp] + NADPH + H+ (R04533, EC 1.1.1.100). Catalysed by 3-oxoacyl-[acyl-carrier protein] reductase: A7U43_01030, A7U43_18855, A7U43_21290, A7U43_27090.
* 3-Oxohexanoyl-[acp] <=> (3R)-3-Hydroxyhexanoyl-[acyl-carrier protein]. (3R)-3-Hydroxyhexanoyl-[acyl-carrier protein] + NADP+ <=> 3-Oxohexanoyl-[acp] + NADPH + H+ (R04953, EC 1.1.1.100). Catalysed by 3-oxoacyl-[acyl-carrier protein] reductase: A7U43_01030, A7U43_18855, A7U43_21290, A7U43_27090.
* 3-Oxooctanoyl-[acp] <=> (3R)-3-Hydroxyoctanoyl-[acyl-carrier protein]. (3R)-3-Hydroxyoctanoyl-[acyl-carrier protein] + NADP+ <=> 3-Oxooctanoyl-[acp] + NADPH + H+ (R04536, EC 1.1.1.100). Catalysed by 3-oxoacyl-[acyl-carrier protein] reductase: A7U43_01030, A7U43_18855, A7U43_21290, A7U43_27090.
* 3-Oxodecanoyl-[acp] <=> (3R)-3-Hydroxydecanoyl-[acyl-carrier protein]. (3R)-3-Hydroxydecanoyl-[acyl-carrier protein] + NADP+ <=> 3-Oxodecanoyl-[acp] + NADPH (R04534, EC 1.1.1.100). Catalysed by 3-oxoacyl-[acyl-carrier protein] reductase: A7U43_01030, A7U43_18855, A7U43_21290, A7U43_27090.
* 3-Oxododecanoyl-[acp] <=> (3R)-3-Hydroxydodecanoyl-[acyl-carrier protein]. (3R)-3-Hydroxydodecanoyl-[acyl-carrier protein] + NADP+ <=> 3-Oxododecanoyl-[acp] + NADPH + H+ (R04964, EC 1.1.1.100). Catalysed by 3-oxoacyl-[acyl-carrier protein] reductase: A7U43_01030, A7U43_18855, A7U43_21290, A7U43_27090.
* 3-Oxotetradecanoyl-[acp] <=> (3R)-3-Hydroxytetradecanoyl-[acyl-carrier protein]. (3R)-3-Hydroxytetradecanoyl-[acyl-carrier protein] + NADP+ <=> 3-Oxotetradecanoyl-[acp] + NADPH + H+ (R04566, EC 1.1.1.100). Catalysed by 3-oxoacyl-[acyl-carrier protein] reductase: A7U43_01030, A7U43_18855, A7U43_21290, A7U43_27090.
* 3-Oxohexadecanoyl-[acp] <=> (3R)-3-Hydroxypalmitoyl-[acyl-carrier protein]. (3R)-3-Hydroxypalmitoyl-[acyl-carrier protein] + NADP+ <=> 3-Oxohexadecanoyl-[acp] + NADPH + H+ (R04543, EC 1.1.1.100). Catalysed by 3-oxoacyl-[acyl-carrier protein] reductase: A7U43_01030, A7U43_18855, A7U43_21290, A7U43_27090.
* (25R)-3alpha,7alpha,12alpha-Trihydroxy-5beta-cholestan-26-oyl-CoA <=> (25S)-3alpha,7alpha,12alpha-Trihydroxy-5beta-cholestan-26-oyl-CoA (R08734, EC 5.1.99.4). Catalysed by alpha-methylacyl-CoA racemase: A7U43_02150, A7U43_09570.
* (25R)-3alpha,7alpha-Dihydroxy-5beta-cholestanoyl-CoA <=> (25S)-3alpha,7alpha-Dihydroxy-5beta-cholestanoyl-CoA (R08739, EC 5.1.99.4). Catalysed by alpha-methylacyl-CoA racemase: A7U43_02150, A7U43_09570.
* Obtusifoliol <=> 4alpha-Methyl-5alpha-ergosta-8,14,24(28)-trien-3beta-ol. Obtusifoliol + 3 [Reduced NADPH---hemoprotein reductase] + 3 Oxygen <=> 4alpha-Methyl-5alpha-ergosta-8,14,24(28)-trien-3beta-ol + Formate + 3 [Oxidized NADPH---hemoprotein reductase] + 4 H2O (R05731, EC 1.14.14.154). Catalysed by sterol 14alpha-demethylase: A7U43_07365.
* 3-Hydroxypropionyl-CoA <=> Propenoyl-CoA. 3-Hydroxypropionyl-CoA <=> Propenoyl-CoA + H2O (R03045, EC 4.2.1.17). Catalysed by enoyl-CoA hydratase: A7U43_09125, A7U43_11730, A7U43_17395, A7U43_20660; 3-hydroxyacyl-CoA dehydrogenase / enoyl-CoA hydratase / 3-hydroxybutyryl-CoA epimerase: A7U43_07950.
* 2-Methylfumaryl-CoA <=> 3-Methylfumaryl-CoA (R09283, EC 5.4.1.3). Catalysed by 2-methylfumaryl-CoA isomerase: A7U43_19910.
* Lanosterol <=> 4,4-Dimethyl-5alpha-cholesta-8,14,24-trien-3beta-ol. Lanosterol + 3 [Reduced NADPH---hemoprotein reductase] + 3 Oxygen <=> 4,4-Dimethyl-5alpha-cholesta-8,14,24-trien-3beta-ol + Formate + 3 [Oxidized NADPH---hemoprotein reductase] + 4 H2O (R05640, EC 1.14.14.154). Catalysed by sterol 14alpha-demethylase: A7U43_07365.
* Ultra-long-chain di-unsaturated acyl-[acyl-carrier protein] + Malonyl-[acyl-carrier protein] <=> Ultra-long-chain di-unsaturated 3-oxo-fatty acyl-[acyl-carrier protein]. Ultra-long-chain di-unsaturated acyl-[acyl-carrier protein] + Malonyl-[acyl-carrier protein] <=> Ultra-long-chain di-unsaturated 3-oxo-fatty acyl-[acyl-carrier protein] + CO2 + Acyl-carrier protein (R13270, EC 2.3.1.294). Catalysed by meromycolic acid 3-oxoacyl-[acyl-carrier protein] synthase II: A7U43_13130.
* Ultra-long-chain di-unsaturated (3R)-3-hydroxyacyl-[acyl-carrier protein] <=> Ultra-long-chain di-unsaturated trans-2-enoyl-[acyl-carrier protein]. Ultra-long-chain di-unsaturated (3R)-3-hydroxyacyl-[acyl-carrier protein] <=> Ultra-long-chain di-unsaturated trans-2-enoyl-[acyl-carrier protein] + H2O (R13272, EC 4.2.1.-). Catalysed by meromycolic acid (3R)-3-hydroxyacyl-[acyl-carrier protein] dehydratase HadB: A7U43_25725.
* Ultra-long-chain di-unsaturated trans-2-enoyl-[acyl-carrier protein] <=> Ultra-long-chain di-unsaturated acyl-[acyl-carrier protein]. Ultra-long-chain di-unsaturated acyl-[acyl-carrier protein] + NAD+ <=> Ultra-long-chain di-unsaturated trans-2-enoyl-[acyl-carrier protein] + NADH + H+ (R13273, EC 1.3.1.118). Catalysed by meromycolic acid enoyl-[acyl-carrier protein] reductase: A7U43_17325.
* OPC8-CoA <=> trans-2-Enoyl-OPC8-CoA. OPC8-CoA + FAD <=> trans-2-Enoyl-OPC8-CoA + FADH2 (R07888, EC 1.3.3.6). Catalysed by acyl-CoA oxidase: A7U43_12870.
* 3-Oxo-OPC8-CoA <=> OPC6-CoA. OPC6-CoA + Acetyl-CoA <=> CoA + 3-Oxo-OPC8-CoA (R07891, EC 2.3.1.16). Catalysed by acetyl-CoA acyltransferase: A7U43_02185, A7U43_06775, A7U43_06890, A7U43_09070, A7U43_09515, A7U43_11270, A7U43_17940, A7U43_19190.
* OPC6-CoA <=> trans-2-Enoyl-OPC6-CoA. OPC6-CoA + FAD <=> trans-2-Enoyl-OPC6-CoA + FADH2 (R07892, EC 1.3.3.6). Catalysed by acyl-CoA oxidase: A7U43_12870.
* 3-Oxo-OPC6-CoA <=> OPC4-CoA. OPC4-CoA + Acetyl-CoA <=> CoA + 3-Oxo-OPC6-CoA (R07895, EC 2.3.1.16). Catalysed by acetyl-CoA acyltransferase: A7U43_02185, A7U43_06775, A7U43_06890, A7U43_09070, A7U43_09515, A7U43_11270, A7U43_17940, A7U43_19190.
* OPC4-CoA <=> trans-2-Enoyl-OPC4-CoA. OPC4-CoA + FAD <=> trans-2-Enoyl-OPC4-CoA + FADH2 (R07896, EC 1.3.3.6). Catalysed by acyl-CoA oxidase: A7U43_12870.
* 3-Oxo-OPC4-CoA <=> (+)-7-Isojasmonic acid CoA. (+)-7-Isojasmonic acid CoA + Acetyl-CoA <=> CoA + 3-Oxo-OPC4-CoA (R07899, EC 2.3.1.16). Catalysed by acetyl-CoA acyltransferase: A7U43_02185, A7U43_06775, A7U43_06890, A7U43_09070, A7U43_09515, A7U43_11270, A7U43_17940, A7U43_19190.
* (2S)-Ethylmalonyl-CoA <=> (2R)-Ethylmalonyl-CoA (R09979, EC 5.1.99.1). Catalysed by methylmalonyl-CoA/ethylmalonyl-CoA epimerase: A7U43_10800.
* 2-Oxoglutarate <=> L-Glutamate. L-Glutamate + NADP+ + H2O <=> 2-Oxoglutarate + Ammonia + NADPH + H+ (R00248, EC 1.4.1.13). Catalysed by glutamate synthase (NADPH) large chain: A7U43_04545, A7U43_13920; glutamate synthase (NADPH) small chain: gltD (A7U43_04550), gltD (A7U43_13925).
* D-Erythrose 4-phosphate + Glycerone phosphate <=> Sedoheptulose 1,7-bisphosphate. Sedoheptulose 1,7-bisphosphate <=> Glycerone phosphate + D-Erythrose 4-phosphate (R01829, EC 4.1.2.13). Catalysed by fructose-bisphosphate aldolase, class II: A7U43_03505, A7U43_12445, A7U43_27300.
* S-Adenosylmethioninamine <=> 5'-Methylthioadenosine. S-Adenosylmethioninamine + Putrescine <=> 5'-Methylthioadenosine + Spermidine (R01920, EC 2.5.1.16). Catalysed by spermidine synthase: A7U43_20535.
* 5'-Methylthioadenosine <=> S-Methyl-5-thio-D-ribose 1-phosphate. 5'-Methylthioadenosine + Orthophosphate <=> Adenine + S-Methyl-5-thio-D-ribose 1-phosphate (R01402, EC 2.4.2.28). Catalysed by 5'-methylthioadenosine phosphorylase: A7U43_26285; purine-nucleoside/S-methyl-5'-thioadenosine phosphorylase / adenosine deaminase: A7U43_13805.
* Cobalt-sirohydrochlorin <=> Cobalt-factor III. Cobalt-sirohydrochlorin + S-Adenosyl-L-methionine <=> Cobalt-factor III + S-Adenosyl-L-homocysteine (R05808, EC 2.1.1.151). Catalysed by precorrin-2 C20-methyltransferase / precorrin-3B C17-methyltransferase: A7U43_16580.
* Cobalt-precorrin 4 <=> Cobalt-precorrin 5A. Cobalt-precorrin 4 + S-Adenosyl-L-methionine <=> Cobalt-precorrin 5A + S-Adenosyl-L-homocysteine (R05810, EC 2.1.1.271). Catalysed by precorrin-4/cobalt-precorrin-4 C11-methyltransferase: A7U43_16600.
* Cobalt-precorrin 6 <=> Cobalt-dihydro-precorrin 6. Cobalt-precorrin 6 + NADH + H+ <=> Cobalt-dihydro-precorrin 6 + NAD+ (R05812, EC 1.3.1.106). Catalysed by precorrin-6A/cobalt-precorrin-6A reductase: A7U43_16595.
* Cobalt-dihydro-precorrin 6 <=> Cobalt-precorrin 7. Cobalt-dihydro-precorrin 6 + S-Adenosyl-L-methionine <=> Cobalt-precorrin 7 + S-Adenosyl-L-homocysteine + CO2 (R07774, EC 2.1.1.196). Catalysed by precorrin-6B C5,15-methyltransferase / cobalt-precorrin-6B C5,C15-methyltransferase: A7U43_16605.
* Cobalt-precorrin 7 <=> Cobalt-precorrin 8. Cobalt-precorrin 7 + S-Adenosyl-L-methionine <=> Cobalt-precorrin 8 + S-Adenosyl-L-homocysteine (R07775, EC 2.1.1.289). Catalysed by precorrin-6B C5,15-methyltransferase / cobalt-precorrin-6B C5,C15-methyltransferase: A7U43_16605.
* Cobalt-precorrin 8 <=> Cobyrinate (R05814, EC 5.4.99.60). Catalysed by precorrin-8X/cobalt-precorrin-8 methylmutase: A7U43_16575.
* Cobyrinate <=> Cob(II)yrinate a,c diamide. Cobyrinate + 2 L-Glutamine + 2 ATP + 2 H2O <=> Cob(II)yrinate a,c diamide + 2 L-Glutamate + 2 ADP + 2 Orthophosphate (R05815, EC 6.3.5.11). Catalysed by cobyrinic acid a,c-diamide synthase: A7U43_19415.
* Dolichyl phosphate D-mannose + [Protein]-L-serine <=> (Man)1 (Ser/Thr)1. Dolichyl phosphate D-mannose + [Protein]-L-serine <=> Dolichyl phosphate + G13027 (R07620, EC 2.4.1.109). Catalysed by dolichyl-phosphate-mannose-protein mannosyltransferase: A7U43_24130.
* 5-Aminopentanoate <=> 5-Oxopentanoate. 5-Aminopentanoate + 2-Oxoglutarate <=> 5-Oxopentanoate + L-Glutamate (R02274, EC 2.6.1.48). Catalysed by 4-aminobutyrate aminotransferase / (S)-3-amino-2-methylpropionate transaminase / 5-aminovalerate transaminase: A7U43_18145.
* 5-Oxopentanoate <=> Glutarate. 5-Oxopentanoate + NAD+ + H2O <=> Glutarate + NADH + H+ (R02401, EC 1.2.1.20). Catalysed by succinate-semialdehyde dehydrogenase / glutarate-semialdehyde dehydrogenase: A7U43_07125, A7U43_24480, A7U43_25505.
* D-Glycerate <=> 2-Phospho-D-glycerate. D-Glycerate + ATP <=> 2-Phospho-D-glycerate + ADP (R08572, EC 2.7.1.165). Catalysed by glycerate 2-kinase: A7U43_13560, A7U43_19295.
* 2-Phosphoglycolate <=> Glycolate. 2-Phosphoglycolate + H2O <=> Glycolate + Orthophosphate (R01334, EC 3.1.3.18). Catalysed by phosphoglycolate phosphatase: A7U43_13330.
* Glycolate + Oxygen <=> Glyoxylate + Hydrogen peroxide (R00475, EC 1.1.3.15). Catalysed by glycolate dehydrogenase FAD-linked subunit: A7U43_10180.
* 3-Ketoglutaryl-[acp] methyl ester <=> 3-Hydroxyglutaryl-[acp] methyl ester. 3-Ketoglutaryl-[acp] methyl ester + NADPH + H+ <=> 3-Hydroxyglutaryl-[acp] methyl ester + NADP+ (R10116, EC 1.1.1.100). Catalysed by 3-oxoacyl-[acyl-carrier protein] reductase: A7U43_01030, A7U43_18855, A7U43_21290, A7U43_27090.
* 3-Ketopimeloyl-[acp] methyl ester <=> 3-Hydroxypimeloyl-[acp] methyl ester. 3-Ketopimeloyl-[acp] methyl ester + NADPH + H+ <=> 3-Hydroxypimeloyl-[acp] methyl ester + NADP+ (R10120, EC 1.1.1.100). Catalysed by 3-oxoacyl-[acyl-carrier protein] reductase: A7U43_01030, A7U43_18855, A7U43_21290, A7U43_27090.
* Uridine <=> alpha-D-Ribose 1-phosphate. Uridine + Orthophosphate <=> Uracil + alpha-D-Ribose 1-phosphate (R01876, EC 2.4.2.2). Catalysed by purine/pyrimidine-nucleoside phosphorylase: A7U43_26020.
* D-Ribulose 1-phosphate <=> Glycerone phosphate. D-Ribulose 1-phosphate <=> Glycerone phosphate + Glycolaldehyde (R12696, EC 4.1.2.17). Catalysed by L-fuculose-phosphate aldolase: A7U43_22530.
* 2-Methoxy-6-all-trans-polyprenyl-1,4-benzoquinol <=> 5-Methoxy-2-methyl-3-(all-trans-polyprenyl)benzene-1,4-diol. S-Adenosyl-L-methionine + 2-Methoxy-6-all-trans-polyprenyl-1,4-benzoquinol <=> S-Adenosyl-L-homocysteine + 5-Methoxy-2-methyl-3-(all-trans-polyprenyl)benzene-1,4-diol (R09737, EC 2.1.1.201). Catalysed by demethylmenaquinone methyltransferase / 2-methoxy-6-polyprenyl-1,4-benzoquinol methylase: A7U43_26030.
* Xylitol <=> D-Xylulose. Xylitol + NAD+ <=> D-Xylulose + NADH + H+ (R01896, EC 1.1.1.14). Catalysed by L-iditol 2-dehydrogenase: A7U43_08625.
* D-Xylulose <=> D-Xylulose 5-phosphate. ATP + D-Xylulose <=> ADP + D-Xylulose 5-phosphate (R01639, EC 2.7.1.17). Catalysed by xylulokinase: A7U43_05445, A7U43_17480.
* 4-Methylbenzyl alcohol <=> p-Tolualdehyde. 4-Methylbenzyl alcohol + NAD+ <=> p-Tolualdehyde + NADH + H+ (R05282, EC 1.1.1.90). Catalysed by aryl-alcohol dehydrogenase: A7U43_22370.
* 2-Methylbenzyl alcohol <=> 2-Methylbenzaldehyde. 2-Methylbenzyl alcohol + NAD+ <=> 2-Methylbenzaldehyde + NADH + H+ (R05348, EC 1.1.1.90). Catalysed by aryl-alcohol dehydrogenase: A7U43_22370.
* 3-Methylbenzyl alcohol <=> 3-Methylbenzaldehyde. 3-Methylbenzyl alcohol + NAD+ <=> 3-Methylbenzaldehyde + NADH + H+ (R05347, EC 1.1.1.90). Catalysed by aryl-alcohol dehydrogenase: A7U43_22370.
* 2-(1,2-Epoxy-1,2-dihydrophenyl)acetyl-CoA <=> 2-Oxepin-2(3H)-ylideneacetyl-CoA (R09837, EC 5.3.3.18). Catalysed by 2-(1,2-epoxy-1,2-dihydrophenyl)acetyl-CoA isomerase: A7U43_13395, A7U43_21200.
* 3-Oxo-5,6-dehydrosuberyl-CoA <=> 5-Carboxy-2-pentenoyl-CoA. 3-Oxo-5,6-dehydrosuberyl-CoA + CoA <=> 5-Carboxy-2-pentenoyl-CoA + Acetyl-CoA (R09839, EC 2.3.1.223). Catalysed by 2-(1,2-epoxy-1,2-dihydrophenyl)acetyl-CoA isomerase: A7U43_13395, A7U43_21200.
* 5-Carboxy-2-pentenoyl-CoA <=> (3S)-3-Hydroxyadipyl-CoA. 5-Carboxy-2-pentenoyl-CoA + H2O <=> (3S)-3-Hydroxyadipyl-CoA (R06942, EC 4.2.1.17). Catalysed by enoyl-CoA hydratase: A7U43_09125, A7U43_11730, A7U43_17395, A7U43_20660; 3-hydroxyacyl-CoA dehydrogenase / enoyl-CoA hydratase / 3-hydroxybutyryl-CoA epimerase: A7U43_07950.
* (3S)-3-Hydroxyadipyl-CoA <=> 3-Oxoadipyl-CoA. (3S)-3-Hydroxyadipyl-CoA + NAD+ <=> 3-Oxoadipyl-CoA + NADH + H+ (R06941, EC 1.1.1.157, 1.1.1.35). Catalysed by 3-hydroxybutyryl-CoA dehydrogenase: A7U43_26575; 3-hydroxyacyl-CoA dehydrogenase / enoyl-CoA hydratase / 3-hydroxybutyryl-CoA epimerase: A7U43_07950.
* 3-Oxoadipyl-CoA <=> Succinyl-CoA. Succinyl-CoA + Acetyl-CoA <=> CoA + 3-Oxoadipyl-CoA (R00829, EC 2.3.1.16). Catalysed by acetyl-CoA acyltransferase: A7U43_02185, A7U43_06775, A7U43_06890, A7U43_09070, A7U43_09515, A7U43_11270, A7U43_17940, A7U43_19190.
* Pyruvate <=> L-Alanine. L-Alanine + 2-Oxoglutarate <=> Pyruvate + L-Glutamate (R00258, EC 2.6.1.2). Catalysed by alanine-synthesizing transaminase: A7U43_27550.
* (6Z,9Z,12Z,15Z,18Z,21Z)-Tetracosahexaenoyl-CoA => (2E,6Z,9Z,12Z,15Z,18Z,21Z)-Tetracosaheptaenoyl-CoA. (6Z,9Z,12Z,15Z,18Z,21Z)-Tetracosahexaenoyl-CoA + Oxygen <=> (2E,6Z,9Z,12Z,15Z,18Z,21Z)-Tetracosaheptaenoyl-CoA + Hydrogen peroxide (R07934, EC 1.3.3.6). Catalysed by acyl-CoA oxidase: A7U43_12870.
